One subsystem of Path2Models BMID000000141134, a genome-scale metabolic model of Clostridium cellulovorans (strain ATCC 35296 / DSM 3052 / OCM 3 / 743B): 1 reaction and 3 genes.
The model assigns no subsystems; reactions are grouped by the KEGG pathway of their KEGG reaction, so a group may be only a fragment of its pathway. Arrows are two-way because the pipeline did not curate directions.

1. sedoheptulose-7-phosphate:D-glyceraldehyde-3-phosphate glycolaldehydetransferase, EC 2.2.1.-, 2.2.1.1
   sedoheptulose 7-phosphate(2-) + 1-deoxy-1-imino-D-erythrose 4-phosphate <=> 3-amino-3-deoxy-D-fructose 6-phosphate + D-ribose 5-phosphate  (intracellular)
   Genes: Clocel_1257 or Clocel_1268 or Clocel_1269

Subsystem: Biosynthesis of ansamycins